Pathway: Taurine and hypotaurine metabolism - Levilactobacillus brevis KB290
KEGG pathway lbk00430
Organism: Levilactobacillus brevis KB290 (Prokaryotes > Bacteria > Bacilli > Levilactobacillus)
Projected from a reference pathway through KEGG orthologs, so not all of it need apply to this organism.
Only part of this genome's gene assignments is listed here.
Class: Metabolism > Metabolism of other amino acids

Reactions:
- Acetyl-CoA <=> Acetyl phosphate. Acetyl-CoA + Orthophosphate <=> CoA + Acetyl phosphate (R00230, EC 2.3.1.8). Catalysed by phosphate acetyltransferase: LVISKB_0685.

Modules complete in this genome:
- Phosphate acetyltransferase-acetate kinase pathway, acetyl-CoA => acetate (M00579)
